Glycerophospholipid metabolism in Escherichia coli 99 0672 (part 1 of 2)
Subsystem of AGORA2 Escherichia coli 99 0672, a genome-scale metabolic model of Escherichia coli 99 0672, version 2.01. It holds 205 reactions and 75 genes.

reaction | equation | compartment | EC | gene rule | PMID
AAGPH: 2-Acyl-1-(1-alkenyl)-sn-glycero-3-phosphate hydrolase | 2-Acyl-1-(1-Alkenyl)-Sn-Glycero-3-Phosphate + H2O <=> 1-Alkenyl-2-acylglycerol + 2 H+ + phosphate | cytosol | - | WP_001302045.1 | -
AAGCPT: CDPcholine:1-alkenyl-2-acylglycerol cholinephosphotransferase | 1-Alkenyl-2-acylglycerol + CDPcholine <=> Choline plasmalogen + CMP + H+ | cytosol | - | WP_001295633.1 | -
AGPAT: Acetyl-CoA:1-alkyl-sn-glycero-3-phosphate 2-O-acetyltransferase | 1-alkyl-sn-glycerol 3-phosphate(1-) + Acetyl-CoA + H+ <=> 2-Acetyl-1-alkyl-sn-glycero-3-phosphate + CoA | cytosol | - | WP_000989419.1 or BD83_RS14475 | -
AIHPDCOATA: 14-methyl-hexa-decanoyl-ACP[acyl-carrier-protein] transferase | 14-methyl-hexa-decanoyl-ACP + CoA <=> acyl carrier protein + fa12coa,Anteiso-C17:0 CoA Anteisoheptadecanoyl-CoA | cytosol | 2.3.1.180 | BD83_RS30090 or BD83_RS18550 or BD83_RS19315 | -
2MBCOATA: 2-methylbutanoyl-CoA[acyl-carrier-protein] transferase | 2-methylbutanoyl-CoA(4-) + acyl carrier protein <=> 2-methylbutanoyl-ACP,2-methylbutyryl-ACP + CoA | cytosol | 2.3.1.180 | BD83_RS30090 or BD83_RS19315 or BD83_RS18550 | -
AIPDCOATA: 12-methyl-tetra-decanoyl-ACP[acyl-carrier-protein] transferase | 12-methyl-tetra-decanoyl-ACP + CoA <=> acyl carrier protein + fa4coa,Anteiso-C15:0 CoA Anteisopentadecanoyl-CoA | cytosol | 2.3.1.180 | BD83_RS30090 or BD83_RS19315 or BD83_RS18550 | -
IBCOATA: 2-methylpropionyl-CoA[acyl-carrier-protein] transferase | acyl carrier protein + isobutyryl-CoA(4-) <=> 2-methylpropionyl-ACP,isobutyryl-ACP + CoA | cytosol | 2.3.1.180 | BD83_RS18550 or BD83_RS19315 or BD83_RS30090 | -
IHDCOATA: 14-methyl-pentadecanoyl-ACP[acyl-carrier-protein] transferase | 14-methyl-pentadecanoyl-ACP + CoA <=> acyl carrier protein + fa6coa,Iso-C16:0 CoA Isohexadecanoyl-CoA | cytosol | 2.3.1.180 | BD83_RS30090 or BD83_RS19315 or BD83_RS18550 | -
IHPDCOATA: 15-methyl-hexa-decanoyl-ACP[acyl-carrier-protein] transferase | 15-methyl-hexa-decanoyl-ACP + CoA <=> acyl carrier protein + fa11coa, Iso-C17:0 CoA Isoheptadecanoyl-CoA | cytosol | 2.3.1.180 | BD83_RS19315 or BD83_RS18550 or BD83_RS30090 | -
IPDCOATA: 13-methyl-tetra-decanoyl-ACP[acyl-carrier-protein] transferase | 13-methyl-tetra-decanoyl-ACP + CoA <=> acyl carrier protein + fa3coa,Iso-C15:0 CoA Isopentadecanoyl-CoA | cytosol | 2.3.1.180 | BD83_RS30090 or BD83_RS19315 or BD83_RS18550 | -
ITDCOATA: 12-methyl-tridecanoyl-ACP[acyl-carrier-protein] transferase | 12-methyl-tridecanoyl-ACP + CoA <=> acyl carrier protein + fa1coa,Iso-C14:0 CoA Isotetradecanoyl-CoA | cytosol | 2.3.1.180 | BD83_RS30090 or BD83_RS18550 or BD83_RS19315 | -
IVCOATA: 3-methylbutanoyl-CoA[acyl-carrier-protein] transferase | acyl carrier protein + Isovaleryl-CoA <=> 3-methylbutanoyl-ACP,isovaleryl-ACP + CoA | cytosol | 2.3.1.180 | BD83_RS30090 or BD83_RS19315 or BD83_RS18550 | -
PMTCOATA: hexadecanoyl-ACP[acyl-carrier-protein] transferase | CoA + Palmitoyl-ACP (n-C16:0ACP) <=> acyl carrier protein + Palmitoyl-CoA (n-C16:0CoA) | cytosol | 2.3.1.180 | BD83_RS30090 or BD83_RS18550 or BD83_RS19315 | -
STCOATA: stearyl-ACP[acyl-carrier-protein] transferase | CoA + Octadecanoyl-ACP (n-C18:0ACP) <=> acyl carrier protein + Stearoyl-CoA (n-C18:0CoA) | cytosol | 2.3.1.180 | BD83_RS18550 or BD83_RS19315 or BD83_RS30090 | -
TDCOATA: tetradecanoyl-ACP[acyl-carrier-protein] transferase | CoA + Myristoyl-ACP (n-C14:0ACP) <=> acyl carrier protein + Tetradecanoyl-CoA (n-C14:0CoA) | cytosol | 2.3.1.180 | BD83_RS19315 or BD83_RS18550 or BD83_RS30090 | -
ACOAAGPAT140: myristoyl-1-acylglycerol-3-phosphate O-acyltransferase | 1-tetradecanoyl-sn-glycerol 3-phosphate + Tetradecanoyl-CoA (n-C14:0CoA) => CoA + 1,2-ditetradecanoyl-sn-glycerol 3-phosphate | cytosol | 2.3.1.51 | WP_000965712.1 or WP_001412666.1 or BD83_RS07585 | -
DASYN140: CDP-diacylglycerol synthetase (n-C14:0) | CTP + H+ + 1,2-ditetradecanoyl-sn-glycerol 3-phosphate => CDP-1,2-ditetradecanoylglycerol + Diphosphate | cytosol | 2.7.7.41 | BD83_RS16270 or BD83_RS24450 or WP_000890958.1 or WP_000922446.1 | -
CDAPPA140: CDP-Diacylglycerol pyrophostatase (n-C14:0) | CDP-1,2-ditetradecanoylglycerol + H2O => CMP + 2 H+ + 1,2-ditetradecanoyl-sn-glycerol 3-phosphate | cytosol | 3.6.1.26 | WP_000708998.1 or BD83_RS02805 | -
PGSA140: Phosphatidylglycerol synthase (n-C14:0) | CDP-1,2-ditetradecanoylglycerol + Glycerol 3-phosphate => CMP + H+ + Phosphatidylglycerophosphate (ditetradecanoyl, n-C14:0) | cytosol | 2.7.8.5 | BD83_RS13545 or WP_001160187.1 or BD83_RS16275 | -
PGPP140: phosphatidylglycerol phosphate phosphatase (n-C14:0) | H2O + Phosphatidylglycerophosphate (ditetradecanoyl, n-C14:0) => Phosphatidylglycerol (ditetradecanoyl, n-C14:0) + phosphate | cytosol | 3.1.3.27 | (BD83_RS22955 or WP_000154043.1) or (WP_001256538.1 or BD83_RS16715) | -
CLPNS140: myristoyl-cardiolipin synthase | 2 Phosphatidylglycerol (ditetradecanoyl, n-C14:0) <=> cardiolipin (tetratetradecanoyl, n-C14:0) + Glycerol | cytosol | 2.7.8.- | BD83_RS21010 or BD83_RS17270 | -
CLPNS160: palmitoyl-cardiolipin synthase | 2 Phosphatidylglycerol (dihexadecanoyl, n-C16:0) <=> cardiolipin (tetrahexadecanoyl, n-C16:0) + Glycerol | cytosol | 2.7.8.- | BD83_RS17270 or BD83_RS21010 | -
CLPNS180: stearoyl-cardiolipin synthase | 2 Phosphatidylglycerol (dioctadecanoyl, n-C18:0) <=> cardiolipin (tetraoctadecanoyl, n-C18:0) + Glycerol | cytosol | 2.7.8.- | BD83_RS21010 or BD83_RS17270 | -
CLPNSAI15: anteisopentadecanoyl-cardiolipin synthase | 2 Phosphatidylglycerol (12-methyl-tetradecanoyl, anteiso-C15) <=> cardiolipin (12-methyl-tetradecanoyl, anteiso-C15) + Glycerol | cytosol | 2.7.8.- | BD83_RS17270 or BD83_RS21010 | -
CLPNSAI17: anteisoheptadecanoyl-cardiolipin synthase | 2 Phosphatidylglycerol (14-methyl-hexadecanoyl, anteiso-C17) <=> cardiolipin (14-methyl-hexadecanoyl, anteiso-C17) + Glycerol | cytosol | 2.7.8.- | BD83_RS17270 or BD83_RS21010 | -
CLPNSI14: isotetradecanoyl-cardiolipin synthase | 2 Phosphatidylglycerol (12-methyltridecanoyl, iso-C14) <=> cardiolipin (12-methyl-tridecanoyl, iso-C14) + Glycerol | cytosol | 2.7.8.- | BD83_RS17270 or BD83_RS21010 | -
CLPNSI15: isopentadecanoyl-cardiolipin synthase | 2 Phosphatidylglycerol (13-methyltetradecanoyl, iso-C15) <=> cardiolipin (13-methyl-tetradecanoyl, iso-C15) + Glycerol | cytosol | 2.7.8.- | BD83_RS21010 or BD83_RS17270 | -
CLPNSI16: isohexadecanoyl-cardiolipin synthase | 2 Phosphatidylglycerol (14-methylpentadecanoyl, iso-C16) <=> cardiolipin (14-methyl-pentadecanoyl, iso-C16) + Glycerol | cytosol | 2.7.8.- | BD83_RS21010 or BD83_RS17270 | -
CLPNSI17: isoheptadecanoyl-cardiolipin synthase | 2 Phosphatidylglycerol (15-methyl-hexadecanoyl, iso-C17) <=> cardiolipin (15-methyl-hexadecanoyl, iso-C17) + Glycerol | cytosol | 2.7.8.- | BD83_RS17270 or BD83_RS21010 | -
GLYCDx: Glycerol dehydrogenase | Glycerol + NAD+ => glycerone + H+ + NADH | cytosol | 1.1.1.6 | (WP_000374012.1 or BD83_RS22130 or BD83_RS02660) or (BD83_RS22130 or BD83_RS02660 or WP_000374012.1) | -
GLYK: Glycerol Kinase | ATP + Glycerol => ADP + Glycerol 3-phosphate + H+ | cytosol | 2.7.1.30 | BD83_RS02845 or WP_000136788.1 | -
G3PAT120: glycerol-3-phosphate acyltransferase (C12:0) | Dodecanoyl-ACP (n-C12:0ACP) + Glycerol 3-phosphate => 1-acyl-sn-glycerol 3-phosphate(2-) + acyl carrier protein | cytosol | 2.3.1.15 | (BD83_RS02185 or WP_001272796.1) or (BD83_RS07395 and BD83_RS18560) | -
AGPAT120: 1-tetradecanoyl-sn-glycerol 3-phosphate O-acyltransferase (n-C12:0) | 1-acyl-sn-glycerol 3-phosphate(2-) + Dodecanoyl-ACP (n-C12:0ACP) => acyl carrier protein + 1,2-didodecanoyl-sn-glycerol 3-phosphate | cytosol | 2.3.1.51 | BD83_RS07585 or WP_000965712.1 or WP_001412666.1 | -
DASYN120: CDP-diacylglycerol synthetase (n-C12:0) | CTP + H+ + 1,2-didodecanoyl-sn-glycerol 3-phosphate => CDP-1,2-didodecanoylglycerol + Diphosphate | cytosol | 2.7.7.41 | BD83_RS24450 or BD83_RS16270 or WP_000890958.1 or WP_000922446.1 | -
CDAPPA120: CDP-Diacylglycerol pyrophostatase (n-C12:0) | CDP-1,2-didodecanoylglycerol + H2O => CMP + 2 H+ + 1,2-didodecanoyl-sn-glycerol 3-phosphate | cytosol | 3.6.1.26 | BD83_RS02805 or WP_000708998.1 | -
PGSA120: Phosphatidylglycerol synthase (n-C12:0) | CDP-1,2-didodecanoylglycerol + Glycerol 3-phosphate => CMP + H+ + Phosphatidylglycerophosphate (didodecanoyl, n-C12:0) | cytosol | 2.7.8.5 | WP_001160187.1 or BD83_RS13545 or BD83_RS16275 | -
PGPP120: phosphatidylglycerol phosphate phosphatase (n-C14:0) | H2O + Phosphatidylglycerophosphate (didodecanoyl, n-C12:0) => Phosphatidylglycerol (didodecanoyl, n-C12:0) + phosphate | cytosol | 3.1.3.27 | (WP_000154043.1 or BD83_RS22955) or (BD83_RS16715 or WP_001256538.1) | -
PSSA120: Phosphatidylserine syntase (n-C12:0) | CDP-1,2-didodecanoylglycerol + L-serine => CMP + H+ + phosphatidylserine (didodecanoyl, n-C12:0) | cytosol | 2.7.8.8 | BD83_RS09590 | -
PSD120: Phosphatidylserine decarboxylase (n-C12:0) | H+ + phosphatidylserine (didodecanoyl, n-C12:0) => CO2 + phosphatidylethanolamine (didodecanoyl, n-C12:0) | cytosol | 4.1.1.65 | BD83_RS01505 | -
LPLIPAL1A120: Lysophospholipase L1 (2-acylglycerophosphotidate, n-C12:0) | 1-acyl-sn-glycerol 3-phosphate(2-) + H2O => laurate + Glycerol 3-phosphate + H+ | cytosol | 3.1.1.5 | BD83_RS03465 or WP_000487652.1 | -
G3PAT140: glycerol-3-phosphate acyltransferase (C14:0) | Glycerol 3-phosphate + Myristoyl-ACP (n-C14:0ACP) => 1-tetradecanoyl-sn-glycerol 3-phosphate + acyl carrier protein | cytosol | 2.3.1.15 | (BD83_RS02185 or WP_001272796.1) or (BD83_RS18560 and BD83_RS07395) | -
AGPAT140: 1-tetradecanoyl-sn-glycerol 3-phosphate O-acyltransferase (n-C14:0) | 1-tetradecanoyl-sn-glycerol 3-phosphate + Myristoyl-ACP (n-C14:0ACP) => acyl carrier protein + 1,2-ditetradecanoyl-sn-glycerol 3-phosphate | cytosol | 2.3.1.51 | BD83_RS07585 or WP_001412666.1 or WP_000965712.1 | -
LPLIPAL1A140: Lysophospholipase L1 (2-acylglycerophosphotidate, n-C14:0) | 1-tetradecanoyl-sn-glycerol 3-phosphate + H2O => Glycerol 3-phosphate + H+ + tetradecanoate (n-C14:0) | cytosol | 3.1.1.5 | BD83_RS03465 or WP_000487652.1 | -
G3PAT141: glycerol-3-phosphate acyltransferase (C14:1) | Glycerol 3-phosphate + cis-tetradec-7-enoyl-[acyl-carrier protein] (n-C14:1) => 1-tetradec-7-enoyl-sn-glycerol 3-phosphate + acyl carrier protein | cytosol | 2.3.1.15 | (BD83_RS02185 or WP_001272796.1) or (BD83_RS07395 and BD83_RS18560) | -
AGPAT141: 1-tetradec-7-enoyl-sn-glycerol 3-phosphate O-acyltransferase (n-C14:1) | 1-tetradec-7-enoyl-sn-glycerol 3-phosphate + cis-tetradec-7-enoyl-[acyl-carrier protein] (n-C14:1) => acyl carrier protein + 1,2-ditetradec-7-enoyl-sn-glycerol 3-phosphate | cytosol | 2.3.1.51 | BD83_RS07585 or WP_000965712.1 or WP_001412666.1 | -
DASYN141: CDP-diacylglycerol synthetase (n-C14:1) | CTP + H+ + 1,2-ditetradec-7-enoyl-sn-glycerol 3-phosphate => CDP-1,2-ditetradec-7-enoylglycerol + Diphosphate | cytosol | 2.7.7.41 | WP_000890958.1 or WP_000922446.1 or BD83_RS16270 or BD83_RS24450 | -
CDAPPA141: CDP-Diacylglycerol pyrophostatase (n-C14:1) | CDP-1,2-ditetradec-7-enoylglycerol + H2O => CMP + 2 H+ + 1,2-ditetradec-7-enoyl-sn-glycerol 3-phosphate | cytosol | 3.6.1.26 | BD83_RS02805 or WP_000708998.1 | -
PGSA141: Phosphatidylglycerol synthase (n-C14:1) | CDP-1,2-ditetradec-7-enoylglycerol + Glycerol 3-phosphate => CMP + H+ + Phosphatidylglycerophosphate (ditetradec-7-enoyl, n-C14:1) | cytosol | 2.7.8.5 | WP_001160187.1 or BD83_RS13545 or BD83_RS16275 | -
PGPP141: phosphatidylglycerol phosphate phosphatase (n-C14:1) | H2O + Phosphatidylglycerophosphate (ditetradec-7-enoyl, n-C14:1) => Phosphatidylglycerol (ditetradec-7-enoyl, n-C14:1) + phosphate | cytosol | 3.1.3.27 | (BD83_RS22955 or WP_000154043.1) or (BD83_RS16715 or WP_001256538.1) | -
PSSA141: Phosphatidylserine syntase (n-C14:1) | CDP-1,2-ditetradec-7-enoylglycerol + L-serine => CMP + H+ + phosphatidylserine (ditetradec-7-enoyl, n-C14:1) | cytosol | 2.7.8.8 | BD83_RS09590 | -
PSD141: Phosphatidylserine decarboxylase (n-C14:1) | H+ + phosphatidylserine (ditetradec-7-enoyl, n-C14:1) => CO2 + phosphatidylethanolamine (ditetradec-7-enoyl, n-C14:1) | cytosol | 4.1.1.65 | BD83_RS01505 | -
LPLIPAL1A141: Lysophospholipase L1 (2-acylglycerophosphotidate, n-C14:1) | 1-tetradec-7-enoyl-sn-glycerol 3-phosphate + H2O => Glycerol 3-phosphate + H+ + tetradecenoate (n-C14:1) | cytosol | 3.1.1.5 | WP_000487652.1 or BD83_RS03465 | -
G3PAT160: glycerol-3-phosphate acyltransferase (C16:0) | Glycerol 3-phosphate + Palmitoyl-ACP (n-C16:0ACP) => 1-hexadecanoyl-sn-glycerol 3-phosphate + acyl carrier protein | cytosol | 2.3.1.15 | (BD83_RS02185 or WP_001272796.1) or (BD83_RS18560 and BD83_RS07395) | -
ACOAAGPAT160: palmitoyl-1-acylglycerol-3-phosphate O-acyltransferase | 1-hexadecanoyl-sn-glycerol 3-phosphate + Palmitoyl-CoA (n-C16:0CoA) => CoA + 1,2-dihexadecanoyl-sn-glycerol 3-phosphate | cytosol | 2.3.1.51 | BD83_RS07585 or WP_001412666.1 or WP_000965712.1 | -
DASYN160: CDP-diacylglycerol synthetase (n-C16:0) | CTP + H+ + 1,2-dihexadecanoyl-sn-glycerol 3-phosphate => CDP-1,2-dihexadecanoylglycerol + Diphosphate | cytosol | 2.7.7.41 | BD83_RS16270 or BD83_RS24450 or WP_000890958.1 or WP_000922446.1 | -
CDAPPA160: CDP-Diacylglycerol pyrophostatase (n-C16:0) | CDP-1,2-dihexadecanoylglycerol + H2O => CMP + 2 H+ + 1,2-dihexadecanoyl-sn-glycerol 3-phosphate | cytosol | 3.6.1.26 | WP_000708998.1 or BD83_RS02805 | -
PGSA160: Phosphatidylglycerol synthase (n-C16:0) | CDP-1,2-dihexadecanoylglycerol + Glycerol 3-phosphate => CMP + H+ + Phosphatidylglycerophosphate (dihexadecanoyl, n-C16:0) | cytosol | 2.7.8.5 | BD83_RS16275 or WP_001160187.1 or BD83_RS13545 | -
PGPP160: phosphatidylglycerol phosphate phosphatase (n-C16:0) | H2O + Phosphatidylglycerophosphate (dihexadecanoyl, n-C16:0) => Phosphatidylglycerol (dihexadecanoyl, n-C16:0) + phosphate | cytosol | 3.1.3.27 | (WP_000154043.1 or BD83_RS22955) or (WP_001256538.1 or BD83_RS16715) | -
PSSA160: Phosphatidylserine syntase (n-C16:0) | CDP-1,2-dihexadecanoylglycerol + L-serine => CMP + H+ + phosphatidylserine (dihexadecanoyl, n-C16:0) | cytosol | 2.7.8.8 | BD83_RS09590 | -
PSD160: Phosphatidylserine decarboxylase (n-C16:0) | H+ + phosphatidylserine (dihexadecanoyl, n-C16:0) => CO2 + phosphatidylethanolamine (dihexadecanoyl, n-C16:0) | cytosol | 4.1.1.65 | BD83_RS01505 | -
AGPAT160: 1-hexadecanoyl-sn-glycerol 3-phosphate O-acyltransferase (n-C16:0) | 1-hexadecanoyl-sn-glycerol 3-phosphate + Palmitoyl-ACP (n-C16:0ACP) => acyl carrier protein + 1,2-dihexadecanoyl-sn-glycerol 3-phosphate | cytosol | 2.3.1.51 | BD83_RS07585 or WP_000965712.1 or WP_001412666.1 | -
LPLIPAL1A160: Lysophospholipase L1 (2-acylglycerophosphotidate, n-C16:0) | 1-hexadecanoyl-sn-glycerol 3-phosphate + H2O => Glycerol 3-phosphate + H+ + Hexadecanoate (n-C16:0) | cytosol | 3.1.1.5 | BD83_RS03465 or WP_000487652.1 | -
G3PAT161: glycerol-3-phosphate acyltransferase (C16:1) | Glycerol 3-phosphate + cis-hexadec-9-enoyl-[acyl-carrier protein] (n-C16:1) => 1-hexadec-9-enoyl-sn-glycerol 3-phosphate + acyl carrier protein | cytosol | 2.3.1.15 | (WP_001272796.1 or BD83_RS02185) or (BD83_RS07395 and BD83_RS18560) | -
AGPAT161: 1-hexadec-7-enoyl-sn-glycerol 3-phosphate O-acyltransferase (n-C16:1) | 1-hexadec-9-enoyl-sn-glycerol 3-phosphate + cis-hexadec-9-enoyl-[acyl-carrier protein] (n-C16:1) => acyl carrier protein + 1,2-dihexadec-9-enoyl-sn-glycerol 3-phosphate | cytosol | 2.3.1.51 | BD83_RS07585 or WP_001412666.1 or WP_000965712.1 | -
DASYN161: CDP-diacylglycerol synthetase (n-C16:1) | CTP + H+ + 1,2-dihexadec-9-enoyl-sn-glycerol 3-phosphate => CDP-1,2-dihexadec-9-enoylglycerol + Diphosphate | cytosol | 2.7.7.41 | BD83_RS16270 or BD83_RS24450 or WP_000922446.1 or WP_000890958.1 | -
CDAPPA161: CDP-Diacylglycerol pyrophostatase (n-C16:1) | CDP-1,2-dihexadec-9-enoylglycerol + H2O => CMP + 2 H+ + 1,2-dihexadec-9-enoyl-sn-glycerol 3-phosphate | cytosol | 3.6.1.26 | BD83_RS02805 or WP_000708998.1 | -
PGSA161: Phosphatidylglycerol synthase (n-C16:1) | CDP-1,2-dihexadec-9-enoylglycerol + Glycerol 3-phosphate => CMP + H+ + Phosphatidylglycerophosphate (dihexadec-9-enoyl, n-C16:1) | cytosol | 2.7.8.5 | WP_001160187.1 or BD83_RS16275 or BD83_RS13545 | -
PGPP161: phosphatidylglycerol phosphate phosphatase (n-C16:1) | H2O + Phosphatidylglycerophosphate (dihexadec-9-enoyl, n-C16:1) => Phosphatidylglycerol (dihexadec-9-enoyl, n-C16:1) + phosphate | cytosol | 3.1.3.27 | (WP_000154043.1 or BD83_RS22955) or (BD83_RS16715 or WP_001256538.1) | -
PSSA161: Phosphatidylserine syntase (n-C16:1) | CDP-1,2-dihexadec-9-enoylglycerol + L-serine => CMP + H+ + phosphatidylserine (dihexadec-9-enoyl, n-C16:1) | cytosol | 2.7.8.8 | BD83_RS09590 | -
PSD161: Phosphatidylserine decarboxylase (n-C16:1) | H+ + phosphatidylserine (dihexadec-9-enoyl, n-C16:1) => CO2 + phosphatidylethanolamine (dihexadec-9enoyl, n-C16:1) | cytosol | 4.1.1.65 | BD83_RS01505 | -
LPLIPAL1A161: Lysophospholipase L1 (2-acylglycerophosphotidate, n-C16:1) | 1-hexadec-9-enoyl-sn-glycerol 3-phosphate + H2O => Glycerol 3-phosphate + H+ + Hexadecenoate (n-C16:1) | cytosol | 3.1.1.5 | BD83_RS03465 or WP_000487652.1 | -
G3PAT180: glycerol-3-phosphate acyltransferase (C18:0) | Glycerol 3-phosphate + Octadecanoyl-ACP (n-C18:0ACP) => 1-octadecanoyl-sn-glycerol 3-phosphate + acyl carrier protein | cytosol | 2.3.1.15 | (BD83_RS02185 or WP_001272796.1) or (BD83_RS18560 and BD83_RS07395) | -
ACOAAGPAT180: stearoyl-1-acylglycerol-3-phosphate O-acyltransferase | 1-octadecanoyl-sn-glycerol 3-phosphate + Stearoyl-CoA (n-C18:0CoA) => CoA + 1,2-dioctadecanoyl-sn-glycerol 3-phosphate | cytosol | 2.3.1.51 | BD83_RS07585 or WP_000965712.1 or WP_001412666.1 | -
DASYN180: CDP-diacylglycerol synthetase (n-C18:0) | CTP + H+ + 1,2-dioctadecanoyl-sn-glycerol 3-phosphate => CDP-1,2-dioctadecanoylglycerol + Diphosphate | cytosol | 2.7.7.41 | BD83_RS24450 or BD83_RS16270 or WP_000890958.1 or WP_000922446.1 | -
CDAPPA180: CDP-Diacylglycerol pyrophostatase (n-C18:0) | CDP-1,2-dioctadecanoylglycerol + H2O => CMP + 2 H+ + 1,2-dioctadecanoyl-sn-glycerol 3-phosphate | cytosol | 3.6.1.26 | WP_000708998.1 or BD83_RS02805 | -
PGSA180: Phosphatidylglycerol synthase (n-C18:0) | CDP-1,2-dioctadecanoylglycerol + Glycerol 3-phosphate => CMP + H+ + Phosphatidylglycerophosphate (dioctadecanoyl, n-C18:0) | cytosol | 2.7.8.5 | WP_001160187.1 or BD83_RS16275 or BD83_RS13545 | -
PGPP180: phosphatidylglycerol phosphate phosphatase (n-C18:0) | H2O + Phosphatidylglycerophosphate (dioctadecanoyl, n-C18:0) => Phosphatidylglycerol (dioctadecanoyl, n-C18:0) + phosphate | cytosol | 3.1.3.27 | (BD83_RS22955 or WP_000154043.1) or (BD83_RS16715 or WP_001256538.1) | -
PSSA180: Phosphatidylserine syntase (n-C18:0) | CDP-1,2-dioctadecanoylglycerol + L-serine => CMP + H+ + phosphatidylserine (dioctadecanoyl, n-C18:0) | cytosol | 2.7.8.8 | BD83_RS09590 | -
PSD180: Phosphatidylserine decarboxylase (n-C18:0) | H+ + phosphatidylserine (dioctadecanoyl, n-C18:0) => CO2 + phosphatidylethanolamine (dioctadecanoyl, n-C18:0) | cytosol | 4.1.1.65 | BD83_RS01505 | -
AGPAT180: 1-octadecanoyl-sn-glycerol 3-phosphate O-acyltransferase (n-C18:0) | 1-octadecanoyl-sn-glycerol 3-phosphate + Octadecanoyl-ACP (n-C18:0ACP) => acyl carrier protein + 1,2-dioctadecanoyl-sn-glycerol 3-phosphate | cytosol | 2.3.1.51 | BD83_RS07585 or WP_000965712.1 or WP_001412666.1 | -
LPLIPAL1A180: Lysophospholipase L1 (2-acylglycerophosphotidate, n-C18:0) | 1-octadecanoyl-sn-glycerol 3-phosphate + H2O => Glycerol 3-phosphate + H+ + octadecanoate (n-C18:0) | cytosol | 3.1.1.5 | BD83_RS03465 or WP_000487652.1 | -
G3PAT181: glycerol-3-phosphate acyltransferase (C18:1) | Glycerol 3-phosphate + cis-octadec-11-enoyl-[acyl-carrier protein] (n-C18:1) => 1-octadec-11-enoyl-sn-glycerol 3-phosphate + acyl carrier protein | cytosol | 2.3.1.15 | (WP_001272796.1 or BD83_RS02185) or (BD83_RS18560 and BD83_RS07395) | -
AGPAT181: 1-octadec-7-enoyl-sn-glycerol 3-phosphate O-acyltransferase (n-C18:1) | 1-octadec-11-enoyl-sn-glycerol 3-phosphate + cis-octadec-11-enoyl-[acyl-carrier protein] (n-C18:1) => acyl carrier protein + 1,2-dioctadec-11-enoyl-sn-glycerol 3-phosphate | cytosol | 2.3.1.51 | WP_001412666.1 or WP_000965712.1 or BD83_RS07585 | -
DASYN181: CDP-diacylglycerol synthetase (n-C18:1) | CTP + H+ + 1,2-dioctadec-11-enoyl-sn-glycerol 3-phosphate => CDP-1,2-dioctadec-11-enoylglycerol + Diphosphate | cytosol | 2.7.7.41 | BD83_RS16270 or BD83_RS24450 or WP_000890958.1 or WP_000922446.1 | -
CDAPPA181: CDP-Diacylglycerol pyrophostatase (n-C18:1) | CDP-1,2-dioctadec-11-enoylglycerol + H2O => CMP + 2 H+ + 1,2-dioctadec-11-enoyl-sn-glycerol 3-phosphate | cytosol | 3.6.1.26 | BD83_RS02805 or WP_000708998.1 | -
PGSA181: Phosphatidylglycerol synthase (n-C18:1) | CDP-1,2-dioctadec-11-enoylglycerol + Glycerol 3-phosphate => CMP + H+ + Phosphatidylglycerophosphate (dioctadec-11-enoyl, n-C18:1) | cytosol | 2.7.8.5 | WP_001160187.1 or BD83_RS16275 or BD83_RS13545 | -
PGPP181: phosphatidylglycerol phosphate phosphatase (n-C18:1) | H2O + Phosphatidylglycerophosphate (dioctadec-11-enoyl, n-C18:1) => Phosphatidylglycerol (dioctadec-11-enoyl, n-C18:1) + phosphate | cytosol | 3.1.3.27 | (WP_000154043.1 or BD83_RS22955) or (BD83_RS16715 or WP_001256538.1) | -
PSSA181: Phosphatidylserine syntase (n-C18:1) | CDP-1,2-dioctadec-11-enoylglycerol + L-serine => CMP + H+ + phosphatidylserine (dioctadec-11-enoyl, n-C18:1) | cytosol | 2.7.8.8 | BD83_RS09590 | -
PSD181: Phosphatidylserine decarboxylase (n-C18:1) | H+ + phosphatidylserine (dioctadec-11-enoyl, n-C18:1) => CO2 + phosphatidylethanolamine (dioctadec-11-enoyl, n-C18:1) | cytosol | 4.1.1.65 | BD83_RS01505 | -
LPLIPAL1A181: Lysophospholipase L1 (2-acylglycerophosphotidate, n-C18:1) | 1-octadec-11-enoyl-sn-glycerol 3-phosphate + H2O => Glycerol 3-phosphate + H+ + octadecenoate (n-C18:1) | cytosol | 3.1.1.5 | WP_000487652.1 or BD83_RS03465 | -
G3PATAI15: anteisopentadecanoyl-glycerol-3-phosphate O-acyltransferase | fa4coa,Anteiso-C15:0 CoA Anteisopentadecanoyl-CoA + Glycerol 3-phosphate + H+ => 1-anteisopentadecanoyl-sn-glycerol 3-phosphate (12-methyl-tetradecanoyl, anteiso-C15) + CoA | cytosol | 2.3.1.15 | (BD83_RS02185 or WP_001272796.1) or (BD83_RS18560 and BD83_RS07395) | -
ACOAAGPATAI15: anteisopentadecanoyl-1-acylglycerol-3-phosphate O-acyltransferase | 1-anteisopentadecanoyl-sn-glycerol 3-phosphate (12-methyl-tetradecanoyl, anteiso-C15) + fa4coa,Anteiso-C15:0 CoA Anteisopentadecanoyl-CoA => CoA + H+ + 1,2-dianteisopentadecanoyl-sn-glycerol 3-phosphate (12-methyl-tetradecanoyl, anteiso-C15) | cytosol | 2.3.1.51 | WP_001412666.1 or WP_000965712.1 or BD83_RS07585 | -
DASYNAI15: anteisopentadecanoyl-phosphatidate cytidylyltransferase | CTP + H+ + 1,2-dianteisopentadecanoyl-sn-glycerol 3-phosphate (12-methyl-tetradecanoyl, anteiso-C15) => CDP-1,2-dianteisopentadecanoylglycerol (12-methyl-tetradecanoyl, anteiso-C15) + Diphosphate | cytosol | 2.7.7.41 | BD83_RS16270 or BD83_RS24450 or WP_000922446.1 or WP_000890958.1 | -
PGSAAI15: anteisopentadecanoyl-CDPdiacylglycerolsn-glycerol-3-phosphate 3-phosphatidyltransferase | CDP-1,2-dianteisopentadecanoylglycerol (12-methyl-tetradecanoyl, anteiso-C15) + Glycerol 3-phosphate => CMP + H+ + Phosphatidylglycerophosphate (12-methyl-tetradecanoyl, anteiso-C15) | cytosol | 2.7.8.5 | BD83_RS13545 or WP_001160187.1 or BD83_RS16275 | -
PGPPAI15: anteisopentadecanoyl-Phosphatidylglycerophosphate phosphohydrolase | H2O + Phosphatidylglycerophosphate (12-methyl-tetradecanoyl, anteiso-C15) => Phosphatidylglycerol (12-methyl-tetradecanoyl, anteiso-C15) + phosphate | cytosol | 3.1.3.27 | (BD83_RS22955 or WP_000154043.1) or (BD83_RS16715 or WP_001256538.1) | -
PSSAAI15: anteisopentadecanoyl-CDPdiacylglycerol-serine O-phosphatidyltransferase | CDP-1,2-dianteisopentadecanoylglycerol (12-methyl-tetradecanoyl, anteiso-C15) + L-serine => CMP + H+ + Phosphatidylserine (12-methyl-tetradecanoyl, anteiso-C15) | cytosol | 2.7.8.8 | BD83_RS09590 | -
PSDAI15: anteisopentadecanoyl-phosphatidylserine decarboxylase | H+ + Phosphatidylserine (12-methyl-tetradecanoyl, anteiso-C15) => CO2 + Phosphatidylethanolamine (12-methyl-tetradecanoyl, anteiso-C15) | cytosol | 4.1.1.65 | BD83_RS01505 | -
G3PATAI17: anteisoheptadecanoyl-glycerol-3-phosphate O-acyltransferase | fa12coa,Anteiso-C17:0 CoA Anteisoheptadecanoyl-CoA + Glycerol 3-phosphate => 1-anteisoheptadecanoyl-sn-glycerol 3-phosphate (14-methyl-hexadecanoyl, anteiso-C17) + CoA | cytosol | 2.3.1.15 | (WP_001272796.1 or BD83_RS02185) or (BD83_RS18560 and BD83_RS07395) | -
ACOAAGPATAI17: anteisoheptadecanoyl-1-acylglycerol-3-phosphate O-acyltransferase | 1-anteisoheptadecanoyl-sn-glycerol 3-phosphate (14-methyl-hexadecanoyl, anteiso-C17) + fa12coa,Anteiso-C17:0 CoA Anteisoheptadecanoyl-CoA => CoA + 1,2-dianteisoheptadecanoyl-sn-glycerol 3-phosphate (14-methyl-hexadecanoyl, anteiso-C17) | cytosol | 2.3.1.51 | WP_000965712.1 or WP_001412666.1 or BD83_RS07585 | -
DASYNAI17: anteisoheptadecanoyl-phosphatidate cytidylyltransferase | CTP + H+ + 1,2-dianteisoheptadecanoyl-sn-glycerol 3-phosphate (14-methyl-hexadecanoyl, anteiso-C17) => CDP-1,2-dianteisoheptadecanoylglycerol (14-methyl-hexadecanoyl, anteiso-C17) + Diphosphate | cytosol | 2.7.7.41 | BD83_RS16270 or BD83_RS24450 or WP_000922446.1 or WP_000890958.1 | -
PGSAAI17: anteisoheptadecanoyl-CDPdiacylglycerolsn-glycerol-3-phosphate 3-phosphatidyltransferase | CDP-1,2-dianteisoheptadecanoylglycerol (14-methyl-hexadecanoyl, anteiso-C17) + Glycerol 3-phosphate => CMP + H+ + Phosphatidylglycerophosphate (14-methyl-hexadecanoyl, anteiso-C17) | cytosol | 2.7.8.5 | BD83_RS13545 or WP_001160187.1 or BD83_RS16275 | -
PGPPAI17: anteisoheptadecanoyl-Phosphatidylglycerophosphate phosphohydrolase | H2O + Phosphatidylglycerophosphate (14-methyl-hexadecanoyl, anteiso-C17) => Phosphatidylglycerol (14-methyl-hexadecanoyl, anteiso-C17) + phosphate | cytosol | 3.1.3.27 | (BD83_RS22955 or WP_000154043.1) or (BD83_RS16715 or WP_001256538.1) | -
PSSAAI17: anteisoheptadecanoyl-CDPdiacylglycerol-serine O-phosphatidyltransferase | CDP-1,2-dianteisoheptadecanoylglycerol (14-methyl-hexadecanoyl, anteiso-C17) + L-serine => CMP + H+ + Phosphatidylserine (14-methyl-hexadecanoyl, anteiso-C17) | cytosol | 2.7.8.8 | BD83_RS09590 | -